Phenylpropanoid biosynthesis in Limosilactobacillus reuteri
Subsystem of Lactobacillus reuteri strain RC-14 (Tjmoutinho/Lactobacillus), a genome-scale metabolic model of Limosilactobacillus reuteri. It holds 4 reactions and 1 gene.
The model file names no subsystems; reactions are grouped by the subsystem or pathway that their identifiers have in BiGG, VMH, KEGG or MetaCyc, so a group may be only a fragment of its pathway.

- H2O + NAD + Sinapaldehyde <=> NADH + 2 H+ + Sinapate in the cytosol. sinapoyl aldehyde:NAD oxidoreductase (EC 1.2.1.68), encoded by 1598_._370_._peg_._293.
- H2O + NADP + Sinapaldehyde <=> NADPH + 2 H+ + Sinapate in the cytosol. sinapoyl aldehyde:NADP oxidoreductase (EC 1.2.1.68), encoded by 1598_._370_._peg_._293.
- H2O + NAD + Ferulaldehyde <=> NADH + 2 H+ + Ferulate in the cytosol. Coniferyl aldehyde:NAD oxidoreductase (EC 1.2.1.68), encoded by 1598_._370_._peg_._293.
- H2O + NADP + Ferulaldehyde <=> NADPH + 2 H+ + Ferulate in the cytosol. Coniferyl aldehyde:NADP oxidoreductase (EC 1.2.1.68), encoded by 1598_._370_._peg_._293.